AGORA2 Streptococcus agalactiae GB00020: Transport, extracellular (part 3 of 3)
Organism: Streptococcus agalactiae GB00020
474 reactions and 127 genes.

- Norverapamil Glucuronide [extracellular space] → Norverapamil Glucuronide [cytosol]. transport of D-Glucuronate Norverapamil Glucuronide, encoded by 1154896.3.1193_58.peg.
- Norverapamil [cytosol] → Norverapamil [extracellular space]. beta-glucuronidase reaction product export Norverapamil, no gene assigned.
- N-Hydroxylated Phenacetin Glucuronide [extracellular space] → N-Hydroxylated Phenacetin Glucuronide [cytosol]. transport of D-Glucuronate N-Hydroxylated Phenacetin Glucuronide, encoded by 1154896.3.1193_58.peg.
- N-Hydroxylated Phenacetin [cytosol] → N-Hydroxylated Phenacetin [extracellular space]. beta-glucuronidase reaction product export N-Hydroxylated Phenacetin, no gene assigned.
- O2 [extracellular space] → O2 [cytosol]. O2 transport in via diffusion, no gene assigned.
- O-Desmethylepigalantamine Glucuronide [extracellular space] → O-Desmethylepigalantamine Glucuronide [cytosol]. transport of D-Glucuronate O-Desmethylepigalantamine Glucuronide, encoded by 1154896.3.1193_58.peg.
- O-Desmethylepigalantamine [cytosol] → O-Desmethylepigalantamine [extracellular space]. beta-glucuronidase reaction product export O-Desmethylepigalantamine, no gene assigned.
- O-Desmethylgalantamine Glucuronide [extracellular space] → O-Desmethylgalantamine Glucuronide [cytosol]. transport of D-Glucuronate O-Desmethylgalantamine Glucuronide, encoded by 1154896.3.1193_58.peg.
- O-Desmethylgalantamine [cytosol] → O-Desmethylgalantamine [extracellular space]. beta-glucuronidase reaction product export O-Desmethylgalantamine, no gene assigned.
- Etravarine Monohydroxylated Glucuronide (M7) [extracellular space] → Etravarine Monohydroxylated Glucuronide (M7) [cytosol]. transport of D-Glucuronate Etravarine Monohydroxylated Glucuronide (M7), encoded by 1154896.3.1193_58.peg.
- Etravarine Monohydroxylated (M1, M2, M3) [cytosol] → Etravarine Monohydroxylated (M1, M2, M3) [extracellular space]. beta-glucuronidase reaction product export Etravarine Monohydroxylated (M1  M2  M3), no gene assigned.
- Phenobarbital O-Glucuronide [extracellular space] → Phenobarbital O-Glucuronide [cytosol]. transport of D-Glucuronate Phenobarbital O-Glucuronide, encoded by 1154896.3.1193_58.peg.
- P-Hydroxyphenobarbital [cytosol] → P-Hydroxyphenobarbital [extracellular space]. beta-glucuronidase reaction product export P-Hydroxyphenobarbital, no gene assigned.
- proton [extracellular space] + L-phenylalanine [extracellular space] ⇌ proton [cytosol] + L-phenylalanine [cytosol]. L-phenylalanine reversible transport via proton symport, no gene assigned.
- 3-(3-Hydroxyphenyl)Propionate Glucuronide [extracellular space] → 3-(3-Hydroxyphenyl)Propionate Glucuronide [cytosol]. transport of D-Glucuronate 3-(3-hydroxyphenyl)propionate glucuronide, encoded by 1154896.3.1193_58.peg.
- p-hydroxyphenylpropionic acid [cytosol] → p-hydroxyphenylpropionic acid [extracellular space]. beta-glucuronidase reaction product export 3-(3-hydroxyphenyl)propionate, no gene assigned.
- Phenacetin Glucuronide [extracellular space] → Phenacetin Glucuronide [cytosol]. transport of D-Glucuronate Phenacetin Glucuronide, encoded by 1154896.3.1193_58.peg.
- ATP [cytosol] + Water [cytosol] + hydrogenphosphate [extracellular space] → ADP [cytosol] + proton [cytosol] + 2 hydrogenphosphate [cytosol]. phosphate transport via ABC system (EC 3.6.3.27), encoded by (SAG0305_RS111815 or SAG0305_RS120535) and (SAG0305_RS111820 or SAG0305_RS120530) and (SAG0305_RS111825 or SAG0305_RS120525) and (SAG0305_RS111830 or SAG0305_RS111835 or SAG0305_RS120520).
- ATP [cytosol] + Water [cytosol] + (R)-Pantothenate [extracellular space] → ADP [cytosol] + proton [cytosol] + hydrogenphosphate [cytosol] + (R)-Pantothenate [cytosol]. Pantothenate transport via ECF transporter, no gene assigned.
- Probenecid Acyl Beta-D-Glucuronide [extracellular space] → Probenecid Acyl Beta-D-Glucuronide [cytosol]. transport of D-Glucuronate Probenecid Acyl Beta-D-Glucuronide, encoded by 1154896.3.1193_58.peg.
- Probenecid [cytosol] → Probenecid [extracellular space]. beta-glucuronidase reaction product export Probenecid, no gene assigned.
- Prontosil Glucuronide [extracellular space] → Prontosil Glucuronide [cytosol]. transport of D-Glucuronate Prontosil Glucuronide, encoded by 1154896.3.1193_58.peg.
- Prontosil [cytosol] → Prontosil [extracellular space]. beta-glucuronidase reaction product export Prontosil, no gene assigned.
- Propranolol Glucuronide [extracellular space] → Propranolol Glucuronide [cytosol]. transport of D-Glucuronate Propranolol Glucuronide, encoded by 1154896.3.1193_58.peg.
- Propranolol [cytosol] → Propranolol [extracellular space]. beta-glucuronidase reaction product export Propranolol, no gene assigned.
- ATP [cytosol] + Water [cytosol] + L-proline [extracellular space] → ADP [cytosol] + proton [cytosol] + hydrogenphosphate [cytosol] + L-proline [cytosol]. L-proline transport via ABC system, encoded by SAG0305_RS118505 or SAG0305_RS0110530.
- Paroxetine Mii Glucuronide [extracellular space] → Paroxetine Mii Glucuronide [cytosol]. transport of D-Glucuronate Paroxetine Mii Glucuronide, encoded by 1154896.3.1193_58.peg.
- Paroxetine Mii [cytosol] → Paroxetine Mii [extracellular space]. beta-glucuronidase reaction product export Paroxetine Mii, no gene assigned.
- Paroxetine Mi Glucuronide [extracellular space] → Paroxetine Mi Glucuronide [cytosol]. transport of D-Glucuronate Paroxetine Mi Glucuronide, encoded by 1154896.3.1193_58.peg.
- Paroxetine Mi [cytosol] → Paroxetine Mi [extracellular space]. beta-glucuronidase reaction product export Paroxetine Mi, no gene assigned.
- ATP [cytosol] + Water [cytosol] + Putrescine [extracellular space] → ADP [cytosol] + proton [cytosol] + hydrogenphosphate [cytosol] + Putrescine [cytosol]. Putrescine-ABC transport (EC 3.6.3.31), encoded by SAG0305_RS111290 and unknown genes and SAG0305_RS111300 and SAG0305_RS111295 and SAG0305_RS111285 and unknown gene.
- pitavastatin-glucuronide [extracellular space] → pitavastatin-glucuronide [cytosol]. transport of D-Glucuronate pitavastatin-glucuronide, encoded by 1154896.3.1193_58.peg.
- pitavastatin [cytosol] → pitavastatin [extracellular space]. beta-glucuronidase reaction product export pitavastatin, no gene assigned.
- pravastatin glucuronide [extracellular space] → pravastatin glucuronide [cytosol]. transport of D-Glucuronate pravastatin glucuronide, encoded by 1154896.3.1193_58.peg.
- pravastatin [cytosol] → pravastatin [extracellular space]. beta-glucuronidase reaction product export pravastatin, no gene assigned.
- ATP [cytosol] + Water [cytosol] + Ubiquinone-8 [extracellular space] → ADP [cytosol] + proton [cytosol] + hydrogenphosphate [cytosol] + Ubiquinone-8 [cytosol]. Ubiquinone-8 uptake via ABC transporter, no gene assigned.
- Lactam N-Glucuronide Of R406 [extracellular space] → Lactam N-Glucuronide Of R406 [cytosol]. transport of D-Glucuronate Lactam N-Glucuronide Of R406, encoded by 1154896.3.1193_58.peg.
- R406 [cytosol] → R406 [extracellular space]. beta-glucuronidase reaction product export R406, no gene assigned.
- Glucuronide R529 [extracellular space] → Glucuronide R529 [cytosol]. transport of D-Glucuronate Glucuronide R529, encoded by 1154896.3.1193_58.peg.
- R529 [cytosol] → R529 [extracellular space]. beta-glucuronidase reaction product export R529, no gene assigned.
- regorafenib-N-ß-glucuronide [extracellular space] → regorafenib-N-ß-glucuronide [cytosol]. Transport of regorafenib-glucuronide, encoded by 1154896.3.1193_58.peg.
- Regorafenib [cytosol] → Regorafenib [extracellular space]. beta-glucuronidase reaction product export regorafenib, no gene assigned.
- Repaglinide Acyl-Beta-D-Glucuronide [extracellular space] → Repaglinide Acyl-Beta-D-Glucuronide [cytosol]. transport of D-Glucuronate Repaglinide Acyl-Beta-D-Glucuronide, encoded by 1154896.3.1193_58.peg.
- Repaglinide [cytosol] → Repaglinide [extracellular space]. beta-glucuronidase reaction product export Repaglinide, no gene assigned.
- proton [extracellular space] + Riboflavin [extracellular space] ⇌ proton [cytosol] + Riboflavin [cytosol]. riboflavin transport in via proton symport reversible, encoded by SAG0305_RS117685.
- SKF 104557 Carbamyl Glucuronide [extracellular space] → SKF 104557 Carbamyl Glucuronide [cytosol]. transport of D-Glucuronate SKF 104557 Carbamyl Glucuronide, encoded by 1154896.3.1193_58.peg.
- SKF 104557 (N-Despropyl Ropinirole) [cytosol] → SKF 104557 (N-Despropyl Ropinirole) [extracellular space]. beta-glucuronidase reaction product export SKF 104557  (N-Despropyl Ropinirole), no gene assigned.
- SKF 96990 Glucuronide [extracellular space] → SKF 96990 Glucuronide [cytosol]. transport of D-Glucuronate SKF 96990 Glucuronide, encoded by 1154896.3.1193_58.peg.
- SKF 96990 [cytosol] → SKF 96990 [extracellular space]. beta-glucuronidase reaction product export SKF 96990, no gene assigned.
- SKF 89124 Glucuronide [extracellular space] → SKF 89124 Glucuronide [cytosol]. transport of D-Glucuronate SKF 89124 Glucuronide, encoded by 1154896.3.1193_58.peg.
- Hydroxy Ropinirole [cytosol] → Hydroxy Ropinirole [extracellular space]. beta-glucuronidase reaction product export Hydroxy Ropinirole, no gene assigned.
- rosuvastatin-glucuronide [extracellular space] → rosuvastatin-glucuronide [cytosol]. transport of D-Glucuronate rosuvastatin-glucuronide, encoded by 1154896.3.1193_58.peg.
- rosuvastatin [cytosol] → rosuvastatin [extracellular space]. beta-glucuronidase reaction product export rosuvastatin, no gene assigned.
- R-6-Hydroxywarfarin Glucuronate [extracellular space] → R-6-Hydroxywarfarin Glucuronate [cytosol]. transport of D-Glucuronate R-6-Hydroxywarfarin Glucuronate, encoded by 1154896.3.1193_58.peg.
- R-6-Hydroxywarfarin [cytosol] → R-6-Hydroxywarfarin [extracellular space]. beta-glucuronidase reaction product export R-6-Hydroxywarfarin, no gene assigned.
- R-7-Hydroxy Warfarin Glucuronate [extracellular space] → R-7-Hydroxy Warfarin Glucuronate [cytosol]. transport of D-Glucuronate R-7-Hydroxy Warfarin Glucuronate, encoded by 1154896.3.1193_58.peg.
- R-7-Hydroxywarfarin [cytosol] → R-7-Hydroxywarfarin [extracellular space]. beta-glucuronidase reaction product export R-7-Hydroxywarfarin, no gene assigned.
- R-8-Hydroxywarfarin Glucuronate [extracellular space] → R-8-Hydroxywarfarin Glucuronate [cytosol]. transport of D-Glucuronate R-8-Hydroxywarfarin Glucuronate, encoded by 1154896.3.1193_58.peg.
- R-8-Hydroxywarfarin [cytosol] → R-8-Hydroxywarfarin [extracellular space]. beta-glucuronidase reaction product export R-8-Hydroxywarfarin, no gene assigned.
- Phosphoenolpyruvate [cytosol] + Salicin [extracellular space] → Pyruvate [cytosol] + Salicin 6-phosphate [cytosol]. salicin transport via PEP:Pyr PTS, encoded by (SAG0305_RS112880 or SAG0305_RS114560) and (SAG0305_RS114560 or SAG0305_RS112880) and SAG0305_RS114405 and (SAG0305_RS114560 or SAG0305_RS112880) and unknown gene.
- Phosphoenolpyruvate [cytosol] + D-glucitol [extracellular space] → Pyruvate [cytosol] + D-Sorbitol 6-phosphate [cytosol]. D sorbitol transport via PEPPyr PTS, encoded by unknown genes and SAG0305_RS114405.
- Sb-611855 (Intermediate Of M3) [cytosol] → Sb-611855 (Intermediate Of M3) [extracellular space]. beta-glucuronidase reaction product export Sb-611855 (Intermediate Of M3), no gene assigned.
- Sb_Y (Intermediate Of M4) [cytosol] → Sb_Y (Intermediate Of M4) [extracellular space]. beta-glucuronidase reaction product export Sb_Y (Intermediate Of M4), no gene assigned.
- SCH 488128 [extracellular space] → SCH 488128 [cytosol]. transport of D-Glucuronate SCH 488128, encoded by 1154896.3.1193_58.peg.
- SCH 57871 Glucuronide [extracellular space] → SCH 57871 Glucuronide [cytosol]. transport of D-Glucuronate SCH 57871 Glucuronide, encoded by 1154896.3.1193_58.peg.
- SCH 57871 [cytosol] → SCH 57871 [extracellular space]. beta-glucuronidase reaction product export SCH 57871, no gene assigned.
- proton [extracellular space] + L-serine [extracellular space] ⇌ proton [cytosol] + L-serine [cytosol]. L-serine reversible transport via proton symport, no gene assigned.
- Nw 1689 Acyl Glucuronide [extracellular space] → Nw 1689 Acyl Glucuronide [cytosol]. transport of D-Glucuronate Nw 1689 Acyl Glucuronide, encoded by 1154896.3.1193_58.peg.
- Nw 1689 (N-Dealkylated Safinamide) [cytosol] → Nw 1689 (N-Dealkylated Safinamide) [extracellular space]. beta-glucuronidase reaction product export Nw 1689 (N-Dealkylated Safinamide), no gene assigned.
- Sulfathiazole Glucuronide [extracellular space] → Sulfathiazole Glucuronide [cytosol]. transport of D-Glucuronate Sulfathiazole Glucuronide, encoded by 1154896.3.1193_58.peg.
- Sulfathiazole [cytosol] → Sulfathiazole [extracellular space]. beta-glucuronidase reaction product export Sulfathiazole, no gene assigned.
- simvastatin-acyl-glucuronide [extracellular space] → simvastatin-acyl-glucuronide [cytosol]. transport of D-Glucuronate simvastatin-acyl-glucuronide, encoded by 1154896.3.1193_58.peg.
- 2-Sulfamoylacetylphenol Glucuronide [extracellular space] → 2-Sulfamoylacetylphenol Glucuronide [cytosol]. transport of D-Glucuronate 2-Sulfamoylacetylphenol Glucuronide, encoded by 1154896.3.1193_58.peg.
- 2-Sulfamoylacetylphenol [cytosol] → 2-Sulfamoylacetylphenol [extracellular space]. beta-glucuronidase reaction product export 2-Sulfamoylacetylphenol, no gene assigned.
- simvastatin dihydroxy acid form [cytosol] → simvastatin dihydroxy acid form [extracellular space]. beta-glucuronidase reaction product export simvastatin dihydroxy acid form, no gene assigned.
- SN38 glucuronide [extracellular space] → SN38 glucuronide [cytosol]. transport of D-Glucuronate SN38 glucuronide, encoded by 1154896.3.1193_58.peg.
- SN-38 [cytosol] → SN-38 [extracellular space]. beta-glucuronidase reaction product export SN-38 (active metabolite of irinotecan), no gene assigned.
- proton [extracellular space] + sulfate [extracellular space] ⇌ proton [cytosol] + sulfate [cytosol]. sulfate transport in via proton symport, no gene assigned.
- ATP [cytosol] + Water [cytosol] + Spermidine [extracellular space] → ADP [cytosol] + proton [cytosol] + hydrogenphosphate [cytosol] + Spermidine [cytosol]. spermidine transport via ABC system (EC 3.6.3.31), encoded by SAG0305_RS111290 and unknown genes and SAG0305_RS111300 and SAG0305_RS111295 and SAG0305_RS111285 and unknown gene.
- Sulfinpyrazone Glucuronide [extracellular space] → Sulfinpyrazone Glucuronide [cytosol]. transport of D-Glucuronate Sulfinpyrazone Glucuronide, encoded by 1154896.3.1193_58.peg.
- Sulfinpyrazone Sulfone Glucuronide [extracellular space] → Sulfinpyrazone Sulfone Glucuronide [cytosol]. transport of D-Glucuronate Sulfinpyrazone Sulfone Glucuronide, encoded by 1154896.3.1193_58.peg.
- Sulfinpyrazone Sulfone [cytosol] → Sulfinpyrazone Sulfone [extracellular space]. beta-glucuronidase reaction product export Sulfinpyrazone Sulfone, no gene assigned.
- Sulfinpyrazone [cytosol] → Sulfinpyrazone [extracellular space]. beta-glucuronidase reaction product export Sulfinpyrazone, no gene assigned.
- Sitagliptin M3 (Ether Glucuronide Conjugate Of A Hydroxylated Derivative) [extracellular space] → Sitagliptin M3 (Ether Glucuronide Conjugate Of A Hydroxylated Derivative) [cytosol]. transport of D-Glucuronate Sitagliptin M3 (Ether Glucuronide Conjugate Of A Hydroxylated Derivative), encoded by 1154896.3.1193_58.peg.
- Sitagliptin M4 (N-Carbomyl Glucuronide Conjugate) [extracellular space] → Sitagliptin M4 (N-Carbomyl Glucuronide Conjugate) [cytosol]. transport of D-Glucuronate Sitagliptin M4 (N-Carbomyl Glucuronide Conjugate), encoded by 1154896.3.1193_58.peg.
- Sitagliptin [cytosol] → Sitagliptin [extracellular space]. beta-glucuronidase reaction product export Sitagliptin, no gene assigned.
- Succinate [cytosol] ⇌ Succinate [extracellular space]. Succinate transport via diffusion, no gene assigned.
- Phosphoenolpyruvate [cytosol] + Sucrose [extracellular space] → Pyruvate [cytosol] + Sucrose 6-phosphate [cytosol]. sucrose transport via PEP:Pyr PTS (EC 2.7.1.69), encoded by unknown gene and SAG0305_RS116435 and SAG0305_RS114405 and SAG0305_RS116435.
- S-4-Hydroxywarfarin Glucuronate [extracellular space] → S-4-Hydroxywarfarin Glucuronate [cytosol]. transport of D-Glucuronate S-4-Hydroxywarfarin Glucuronate, encoded by 1154896.3.1193_58.peg.
- S-4-Hydroxywarfarin [cytosol] → S-4-Hydroxywarfarin [extracellular space]. beta-glucuronidase reaction product export S-4-Hydroxywarfarin, no gene assigned.
- S-6-Hydroxywarfarin Glucuronate [extracellular space] → S-6-Hydroxywarfarin Glucuronate [cytosol]. transport of D-Glucuronate S-6-Hydroxywarfarin Glucuronate, encoded by 1154896.3.1193_58.peg.
- S-6-Hydroxywarfarin [cytosol] → S-6-Hydroxywarfarin [extracellular space]. beta-glucuronidase reaction product export S-6-Hydroxywarfarin, no gene assigned.
- N-(2-Methyl-3-Chlorophenyl)-Anthranilic Acid [extracellular space] → N-(2-Methyl-3-Chlorophenyl)-Anthranilic Acid [cytosol]. transport of D-Glucuronate N-(2-Methyl-3-Chlorophenyl)-Anthranilic Acid, encoded by 1154896.3.1193_58.peg.
- Troglitazone Glucuronide [extracellular space] → Troglitazone Glucuronide [cytosol]. transport of D-Glucuronate Troglitazone Glucuronide, encoded by 1154896.3.1193_58.peg.
- Troglitazone [cytosol] → Troglitazone [extracellular space]. beta-glucuronidase reaction product export Troglitazone, no gene assigned.
- ATP [cytosol] + Water [cytosol] + Thiamin [extracellular space] → ADP [cytosol] + proton [cytosol] + hydrogenphosphate [cytosol] + Thiamin [cytosol]. thiamine transport via ABC system, encoded by 1154896.3.1312.peg.
- proton [extracellular space] + L-threonine [extracellular space] ⇌ proton [cytosol] + L-threonine [cytosol]. L-threonine reversible transport via proton symport, no gene assigned.
- thiomethyl-sulphoxide-conjugate-acetaminophen [cytosol] → thiomethyl-sulphoxide-conjugate-acetaminophen [extracellular space]. beta-glucuronidase reaction product export thiomethyl-sulphoxide-conjugate-acetaminophen, no gene assigned.
- Tolfenamic Acid 1A [cytosol] → Tolfenamic Acid 1A [extracellular space]. beta-glucuronidase reaction product export Tolfenamic Acid 1A, no gene assigned.
- Tolfenamic Acid 1B [cytosol] → Tolfenamic Acid 1B [extracellular space]. beta-glucuronidase reaction product export Tolfenamic Acid 1B, no gene assigned.
- Tolfenamic Acid 1X [cytosol] → Tolfenamic Acid 1X [extracellular space]. beta-glucuronidase reaction product export Tolfenamic Acid 1X, no gene assigned.
- Tolfenamic Acid 2A [cytosol] → Tolfenamic Acid 2A [extracellular space]. beta-glucuronidase reaction product export Tolfenamic Acid 2A, no gene assigned.
- Tolfenamic Acid 2 [cytosol] → Tolfenamic Acid 2 [extracellular space]. beta-glucuronidase reaction product export Tolfenamic Acid 2, no gene assigned.
- Tolfenamic Acid 3 [cytosol] → Tolfenamic Acid 3 [extracellular space]. beta-glucuronidase reaction product export Tolfenamic Acid 3, no gene assigned.
- Tolfenamic Acid 4 [cytosol] → Tolfenamic Acid 4 [extracellular space]. beta-glucuronidase reaction product export Tolfenamic Acid 4, no gene assigned.
- N-(2-Hydroxymethyl-3-Chlorophenyl)-Anthranilic Acid [extracellular space] → N-(2-Hydroxymethyl-3-Chlorophenyl)-Anthranilic Acid [cytosol]. transport of D-Glucuronate N-(2-Hydroxymethyl-3-Chlorophenyl)-Anthranilic Acid, encoded by 1154896.3.1193_58.peg.
- N-(2-Hydroxymethyl-3-Chloro-4-Hydroxyphenyl)-Anthranilic Acid [extracellular space] → N-(2-Hydroxymethyl-3-Chloro-4-Hydroxyphenyl)-Anthranilic Acid [cytosol]. transport of D-Glucuronate N-(2-Hydroxymethyl-3-Chloro-4-Hydroxyphenyl)-Anthranilic Acid, encoded by 1154896.3.1193_58.peg.
- N-(2-Formyl-3-Chlorophenyl) Anthranilic Acid [extracellular space] → N-(2-Formyl-3-Chlorophenyl) Anthranilic Acid [cytosol]. transport of D-Glucuronate N-(2-Formyl-3-Chlorophenyl) Anthranilic Acid, encoded by 1154896.3.1193_58.peg.
- Tolfenamic Acid M4A [extracellular space] → Tolfenamic Acid M4A [cytosol]. transport of D-Glucuronate Tolfenamic Acid M4A, encoded by 1154896.3.1193_58.peg.
- N-(2-Methyl-3- Chloro-4-Hydroxyphenyl)-Anthranilic Acid [extracellular space] → N-(2-Methyl-3- Chloro-4-Hydroxyphenyl)-Anthranilic Acid [cytosol]. transport of D-Glucuronate N-(2-Methyl-3- Chloro-4-Hydroxyphenyl)-Anthranilic Acid, encoded by 1154896.3.1193_58.peg.
- Tolfenamic Acid M5A [extracellular space] → Tolfenamic Acid M5A [cytosol]. transport of D-Glucuronate Tolfenamic Acid M5A, encoded by 1154896.3.1193_58.peg.
- Tolfenamic Acid M5B [extracellular space] → Tolfenamic Acid M5B [cytosol]. transport of D-Glucuronate Tolfenamic Acid M5B, encoded by 1154896.3.1193_58.peg.
- N-(2-Carboxy-3-Chlorophenyl)-Anthranilic Acid [extracellular space] → N-(2-Carboxy-3-Chlorophenyl)-Anthranilic Acid [cytosol]. transport of D-Glucuronate N-(2-Carboxy-3-Chlorophenyl)-Anthranilic Acid, encoded by 1154896.3.1193_58.peg.
- N-(2-Methyl-3-Chloro-4-Metoxyphenyl)-Anthranilic Acid [extracellular space] → N-(2-Methyl-3-Chloro-4-Metoxyphenyl)-Anthranilic Acid [cytosol]. transport of D-Glucuronate N-(2-Methyl-3-Chloro-4-Metoxyphenyl)-Anthranilic Acid, encoded by 1154896.3.1193_58.peg.
- Tolfenamic Acid [cytosol] → Tolfenamic Acid [extracellular space]. beta-glucuronidase reaction product export Tolfenamic Acid, no gene assigned.
- Telmisartan Glucuronide [extracellular space] → Telmisartan Glucuronide [cytosol]. transport of D-Glucuronate Telmisartan Glucuronide, encoded by 1154896.3.1193_58.peg.
- Telmisartan [cytosol] → Telmisartan [extracellular space]. beta-glucuronidase reaction product export Telmisartan, no gene assigned.
- thiomethyl-conjugate-acetaminophen [cytosol] → thiomethyl-conjugate-acetaminophen [extracellular space]. beta-glucuronidase reaction product export thiomethyl-conjugate-acetaminophen, no gene assigned.
- Tolcapone N-Acetyl Amino Glucuronide [extracellular space] → Tolcapone N-Acetyl Amino Glucuronide [cytosol]. transport of D-Glucuronate Tolcapone N-Acetyl Amino Glucuronide, encoded by 1154896.3.1193_58.peg.
- Tolcapone N-Acetyl Amino Metabolite [cytosol] → Tolcapone N-Acetyl Amino Metabolite [extracellular space]. beta-glucuronidase reaction product export Tolcapone N-Acetyl Amino Metabolite, no gene assigned.
- Tolcapone Amine Glucuronide [extracellular space] → Tolcapone Amine Glucuronide [cytosol]. transport of D-Glucuronate Tolcapone Amine Glucuronide, encoded by 1154896.3.1193_58.peg.
- Tolcapone Amine Derivative [cytosol] → Tolcapone Amine Derivative [extracellular space]. beta-glucuronidase reaction product export Tolcapone Amine Derivative, no gene assigned.
- Tolcapone 3-Beta-D-Glucuronide [extracellular space] → Tolcapone 3-Beta-D-Glucuronide [cytosol]. transport of D-Glucuronate Tolcapone 3-Beta-D-Glucuronide, encoded by 1154896.3.1193_58.peg.
- Tolcapone [cytosol] → Tolcapone [extracellular space]. beta-glucuronidase reaction product export Tolcapone?è, no gene assigned.
- Tempol Hydroxylamine [cytosol] → Tempol Hydroxylamine [extracellular space]. beta-glucuronidase reaction product export Tempol Hydroxylamine, no gene assigned.
- Tempol 1-O-Glucuronide And 4-O-Glucoside [extracellular space] → Tempol 1-O-Glucuronide And 4-O-Glucoside [cytosol]. transport of D-Glucuronate Tempol 1-O-Glucuronide And 4-O-Glucoside, encoded by 1154896.3.1193_58.peg.
- Tempol 4-O-Glucuronide [extracellular space] → Tempol 4-O-Glucuronide [cytosol]. transport of D-Glucuronate Tempol 4-O-Glucuronide, encoded by 1154896.3.1193_58.peg.
- Tempol 4-O-Glucoside [cytosol] → Tempol 4-O-Glucoside [extracellular space]. beta-glucuronidase reaction product export Tempol 4-O-Glucoside, no gene assigned.
- Phosphoenolpyruvate [cytosol] + Trehalose [extracellular space] → Pyruvate [cytosol] + alpha,alpha-Trehalose 6-phosphate [cytosol]. trehalose transport via PEP:Pyr PTS (EC 2.7.1.69), encoded by SAG0305_RS114405 and SAG0305_RS119805 and unknown gene and SAG0305_RS119805.
- proton [extracellular space] + L-tryptophan [extracellular space] ⇌ proton [cytosol] + L-tryptophan [cytosol]. L-tryptophan reversible transport via proton symport, no gene assigned.
- thiomethyl-sulphoxide-acetaminophen-glucuronide [extracellular space] → thiomethyl-sulphoxide-acetaminophen-glucuronide [cytosol]. transport of D-Glucuronate thiomethyl-sulphoxide-acetaminophen-glucuronide, encoded by 1154896.3.1193_58.peg.
- proton [extracellular space] + L-tyrosine [extracellular space] ⇌ proton [cytosol] + L-tyrosine [cytosol]. L-tyrosine reversible transport via proton symport, no gene assigned.
- proton [extracellular space] + uracil [extracellular space] → proton [cytosol] + uracil [cytosol]. uracil transport in via proton symport, encoded by SAG0305_RS111135 or WP_000174081.1.
- ATP [cytosol] + Water [cytosol] + L-valine [extracellular space] → ADP [cytosol] + proton [cytosol] + hydrogenphosphate [cytosol] + L-valine [cytosol]. L-valine transport via ABC system, encoded by 1154896.3.1001_22.peg or 1154896.3.1002_23.peg or 1154896.3.1003_26.peg or 1154896.3.1004_25.peg or 1154896.3.1005.peg.
- L-valine [extracellular space] ⇌ L-valine [cytosol]. L-Valine Transport via Diffusion (Extracellular to Cytosol), encoded by 1154896.3.248_29.peg.
- proton [extracellular space] + L-valine [extracellular space] → proton [cytosol] + L-valine [cytosol]. L valine transport in via proton symport, encoded by SAG0305_RS116180 or SAG0305_RS115815.
- Sodium [extracellular space] + L-valine [extracellular space] → Sodium [cytosol] + L-valine [cytosol]. L-Valine Transport in via Sodium Symport, encoded by 1154896.3.1023_27.peg or 1154896.3.950_27.peg.
- proton [extracellular space] + Xanthine [extracellular space] → proton [cytosol] + Xanthine [cytosol]. xanthine transport in via proton symport, encoded by 1154896.3.1918.peg.
- 16-Glucuronide-estriol [extracellular space] → 16-Glucuronide-estriol [cytosol]. Transport of estriol-16-glucuronide, encoded by 1154896.3.1193_58.peg.
- Chloride [extracellular space] ⇌ Chloride [cytosol]. Major Facilitator(MFS) TCDB:2.A.1.14.6, encoded by SAG0305_RS112055 or SAG0305_RS110925.
- 7-Aminoclonazepam [extracellular space] ⇌ 7-Aminoclonazepam [cytosol]. 7-Aminoclonazepam transport, reversible, hypothetical reaction, no gene assigned.
- 7-Amino Nitrozepam [extracellular space] ⇌ 7-Amino Nitrozepam [cytosol]. 7-Amino Nitrozepam transport, reversible, hypothetical reaction, no gene assigned.
- Clonazepam [extracellular space] ⇌ Clonazepam [cytosol]. Clonazepam transport, reversible, hypothetical reaction, no gene assigned.
- 1,4-Dihydroxy-2-naphthoate [extracellular space] ⇌ 1,4-Dihydroxy-2-naphthoate [cytosol]. Transport of 1,4-Dihydroxy-2-naphthoate, hypothetical reaction, no gene assigned.
- Nitrosochloramphenicol [extracellular space] ⇌ Nitrosochloramphenicol [cytosol]. Nitrosochloramphenicol transport, reversible, hypothetical reaction, no gene assigned.
- Nitrazepam, Benzalin, Neozepam [extracellular space] ⇌ Nitrazepam, Benzalin, Neozepam [cytosol]. Nitrazepam transport, reversible, hypothetical reaction, no gene assigned.
- Cadmium [cytosol] + proton [extracellular space] + potassium [extracellular space] ⇌ Cadmium [extracellular space] + proton [cytosol] + potassium [cytosol]. cadmium transport out via antiport, reversible, encoded by SAG0305_RS112585.
- potassium [extracellular space] ⇌ potassium [cytosol]. potassium transport via uniport reversible (facilitated diffusion), no gene assigned.
- proton [extracellular space] + potassium [cytosol] → proton [cytosol] + potassium [extracellular space]. potassium proton antiporter irreversible, encoded by (SAG0305_RS116150 or SAG0305_RS115965) or (SAG0305_RS116155 or SAG0305_RS115960).
- proton [extracellular space] + potassium [extracellular space] + Zinc [cytosol] ⇌ proton [cytosol] + potassium [cytosol] + Zinc [extracellular space]. Zinc transport out via antiport, encoded by SAG0305_RS112585.
- ATP [cytosol] + Water [cytosol] + Zinc [extracellular space] → ADP [cytosol] + proton [cytosol] + hydrogenphosphate [cytosol] + Zinc [cytosol]. zinc transport via ABC system (EC 3.6.3.5), encoded by SAG0305_RS119625 and SAG0305_RS119630 and unknown gene.
- Chloramphenicol [cytosol] → Chloramphenicol [extracellular space]. beta-glucuronidase reaction product export Chloramphenicol, no gene assigned.
- Chloramphenicol [extracellular space] ⇌ Chloramphenicol [cytosol]. Chloramphenicol transport, reversible, hypothetical reaction, no gene assigned.
- ATP [cytosol] + Cu2+ [extracellular space] + Water [cytosol] → ADP [cytosol] + Cu2+ [cytosol] + proton [cytosol] + hydrogenphosphate [cytosol]. Copper transport via ABC system (EC 3.6.3.4), encoded by SAG0305_RS119175.
- ATP [cytosol] + Cu2+ [cytosol] + Water [cytosol] → ADP [cytosol] + Cu2+ [extracellular space] + proton [cytosol] + hydrogenphosphate [cytosol]. Copper export via ATPase (EC 3.6.3, 3.6.3.4), encoded by SAG0305_RS119175.
- Hesperetin 3-O-Glucuronide (Aglycone Of Hesperidin) [extracellular space] → Hesperetin 3-O-Glucuronide (Aglycone Of Hesperidin) [cytosol]. transport of D-Glucuronate Hesperetin 3-O-Glucuronide (Aglycone Of Hesperidin), encoded by 1154896.3.1193_58.peg.
- Hesperetin 3-O-Glucuronide (Aglycone Of Hesperidin) [cytosol] → Hesperetin 3-O-Glucuronide (Aglycone Of Hesperidin) [extracellular space]. beta-glucuronidase reaction product export Hesperetin 3-O-Glucuronide (Aglycone Of Hesperidin), no gene assigned.
- Hesperetin 7-O-Glucuronide (Aglycone Of Hesperidin) [extracellular space] → Hesperetin 7-O-Glucuronide (Aglycone Of Hesperidin) [cytosol]. transport of D-Glucuronate Hesperetin 7-O-Glucuronide (Aglycone Of Hesperidin), encoded by 1154896.3.1193_58.peg.
- Hesperetin 7-O-Glucuronide (Aglycone Of Hesperidin) [cytosol] → Hesperetin 7-O-Glucuronide (Aglycone Of Hesperidin) [extracellular space]. beta-glucuronidase reaction product export Hesperetin 7-O-Glucuronide (Aglycone Of Hesperidin), no gene assigned.
- ATP [cytosol] + Water [cytosol] + magnesium [extracellular space] → ADP [cytosol] + proton [cytosol] + magnesium [cytosol] + hydrogenphosphate [cytosol]. magnesium transport via ABC system (EC 3.6.3.2), no gene assigned.
- magnesium [cytosol] ⇌ magnesium [extracellular space]. magnesium transport in/out via permease (no H+), encoded by (QOR44_RS08320 [WP_000812124.1] or QOR44_RS04195 [WP_000634649.1]) or (SAG0305_RS116505 or SAG0305_RS114150 or SAG0305_RS112505).
- ATP [cytosol] + Water [cytosol] + D-ribose [cytosol] → ADP [cytosol] + proton [cytosol] + hydrogenphosphate [cytosol] + D-ribose [extracellular space]. D-ribose transport out via ABC system, encoded by SAG0305_RS113290 and SAG0305_RS113300 and SAG0305_RS113295 and SAG0305_RS113305.
- ATP [cytosol] + Water [cytosol] + D-ribose [extracellular space] → ADP [cytosol] + proton [cytosol] + hydrogenphosphate [cytosol] + D-ribose [cytosol]. D-ribose transport via ABC system (EC 3.6.3.17), encoded by SAG0305_RS113290 and SAG0305_RS113300 and SAG0305_RS113295 and SAG0305_RS113305.
- N-(2-Methyl-3-Chloro-5-Hydroxyphenyl)-Anthranilic Acid [extracellular space] → N-(2-Methyl-3-Chloro-5-Hydroxyphenyl)-Anthranilic Acid [cytosol]. transport of D-Glucuronate N-(2-Methyl-3-Chloro-5-Hydroxyphenyl)-Anthranilic Acid, encoded by 1154896.3.1193_58.peg.
- N-(2-Methyl-3-Chloro-5-Hydroxyphenyl)-Anthranilic Acid [cytosol] → N-(2-Methyl-3-Chloro-5-Hydroxyphenyl)-Anthranilic Acid [extracellular space]. beta-glucuronidase reaction product export N-(2-Methyl-3-Chloro-5-Hydroxyphenyl)-Anthranilic Acid, no gene assigned.